One subsystem of Gut microbiome atlas model msp_0878, a genome-scale metabolic model of Bifidobacterium gallinarum == saeculare  (metagenomic species pangenome msp_0878): 5 reactions.
The model file names no subsystems; reactions are grouped by the subsystem or pathway that their identifiers have in BiGG, VMH, KEGG or MetaCyc, so a group may be only a fragment of its pathway.

1. Chloroacetaldehyde:NAD+ oxidoreductase, EC 1.2.1.3
   H2O + NAD + 2-Chloroethanal → NADH + 2 H+ + Chloroacetic acid  (cytosol)

2. trans-3-Chloro-2-propene-1-ol:NAD+ oxidoreductase, EC 1.1.1.1
   NAD + trans-3-Chloro-2-propene-1-ol ⇌ NADH + H+ + 3-Chloroallyl aldehyde  (cytosol)

3. rxn03552, EC 1.2.1.3
   H2O + 3-Chloroallyl aldehyde → 3 H+ + trans-3-Chloroacrylic acid  (cytosol)

4. cis-3-Chloro-2-propene-1-ol:NAD+ oxidoreductase, EC 1.1.1.1
   NAD + cis-3-Chloro-2-propene-1-ol ⇌ NADH + H+ + cis-3-Chloroallyl aldehyde  (cytosol)

5. rxn06890, EC 1.2.1.3
   H2O + cis-3-Chloroallyl aldehyde → 3 H+ + cis-3-Chloroacrylic acid  (cytosol)

Subsystem: Chloroalkane and chloroalkene degradation